Propanoate metabolism in Listeria monocytogenes serotype 1/2a str. 08-6997
Subsystem of 1196184.3 (emmamglass/PATHGENN), a genome-scale metabolic model of Listeria monocytogenes serotype 1/2a str. 08-6997. It holds 12 reactions and 26 genes.
The model file names no subsystems; reactions are grouped by the subsystem or pathway that their identifiers have in BiGG, VMH, KEGG or MetaCyc, so a group may be only a fragment of its pathway.
The model names genes by KEGG entries, such as lmn:LM5578_1241. These are probably homologs, not this organism's own genes.

- ATP + Propionate ⇌ ADP + Propionyl phosphate in the cytosol. ATP:propanoate phosphotransferase (EC 2.7.2.1, 2.7.2.15), encoded by lmn:LM5578_1241 or lmn:LM5578_1727 or achr:C2U31_11105.
- Phosphate + Propionyl-CoA ⇌ CoA + Propionyl phosphate in the cytosol. PTAALT-RXN (EC 2.3.1.-, 2.3.1.222, 2.3.1.8), encoded by lmo:lmo1160 or lia:JL58_06030 or rtg:NCTC13098_06494 or lmo:lmo2103.
- ATP + Propionate → Propionyladenylate + PPi in the cytosol. ATP:propanoate adenyltransferase (EC 6.2.1.1, 6.2.1.17), encoded by llm:llmg_0627 or lmn:LM5578_0140.
- CoA + Propionyladenylate ⇌ AMP + H+ + Propionyl-CoA in the cytosol. Propionyladenylate:Coa Propionyltransferase (EC 6.2.1.1, 6.2.1.17), encoded by llm:llmg_0627 or lmn:LM5578_0140.
- CoA + 2-Oxobutyrate ⇌ Formate + Propionyl-CoA in the cytosol. 2-Oxobutanoate formate lyase (EC 2.3.1.-, 2.3.1.54), encoded by lmo:lmo1917 or lmo:lmo1406.
- Lactoyl-CoA + Propionate ⇌ Propionyl-CoA + L-Lactate in the cytosol. Lactoyl-Coa:Propanoate Coa-Transferase (EC 2.8.3.-, 2.8.3.1), encoded by lmn:LM5578_2375.
- (2S)-propane-1,2-diol → H2O + Propanal in the cytosol. Propane-1,2-Diol Hydro-Lyase (EC 4.2.1.28), encoded by cale:FDN13_09670 or lmr:LMR479A_1176 or lmo:lmo1153 or lmo:lmo1154.
- Propanal + NADH + H+ ⇌ Optal + NAD in the cytosol. Propane-1,3-diol:NAD+ 1-oxidoreductase (EC 1.1.1.1, 1.1.1.202), encoded by yel:LC20_02023 or lmn:LM5578_1244 or lmn:LM5578_1239.
- Methylisocitrate ⇌ Pyruvate + Succinate in the cytosol. (2S,3R)-3-Hydroxybutane-1,2,3-tricarboxylate pyruvate-lyase (EC 4.1.3.30), encoded by cio:CEQ15_06845.
- 2-Hydroxybutyrate + NAD ⇌ NADH + H+ + 2-Oxobutyrate in the cytosol. 2-Hydroxybutyrate:NAD+ oxidoreductase (EC 1.1.1.27), encoded by lmo:lmo0210 or lmn:LM5578_1814 or tvu:AB849_006125 or lmo:lmo1534.
- Glycerone-phosphate → Phosphate + 2-Oxopropanal in the cytosol. Glycerone-Phosphate Phosphate-Lyase (Methylglyoxal-Forming) (EC 4.2.3.3), encoded by lmo:lmo1906.
- NADPH + H+ + 2-Oxopropanal ⇌ Acetol + NADP in the cytosol. R02528 (EC 1.1.1.-), encoded by lmo:lmo0554.

Genes: lmn:LM5578_1241, lmn:LM5578_1727, achr:C2U31_11105, llm:llmg_0627, lmn:LM5578_0140, yel:LC20_02023, lmn:LM5578_1244, lmn:LM5578_1239, cale:FDN13_09670, lmr:LMR479A_1176, lmo:lmo1153, lmo:lmo1154, cio:CEQ15_06845, lmo:lmo0210, lmn:LM5578_1814, tvu:AB849_006125, lmo:lmo1534, lmo:lmo1160, lia:JL58_06030, rtg:NCTC13098_06494, lmo:lmo2103, lmo:lmo1917, lmo:lmo1406, lmn:LM5578_2375, lmo:lmo0554, lmo:lmo1906